Pathway: Biosynthesis of amino acids - Xenopus tropicalis (tropical clawed frog)
KEGG pathway xtr01230
Organism: Xenopus tropicalis (tropical clawed frog) (Eukaryotes > Animals > Amphibians > Anura)
Genes are placed on KEGG's reference pathway by orthology. The organism may not use every step.
Class: Pathway map

This map presents a modular architecture of the biosynthesis pathways of twenty amino acids, which may be viewed as consisting of the core part and its extensions. The core part is the KEGG module for conversion of three-carbon compounds from glyceraldehyde-3P to pyruvate, together with the pathways around serine and glycine. This KEGG module is the most conserved one in the KEGG MODULE database and is found in almost all the completely sequenced genomes. The extensions are the pathways containing the reaction modules RM001, RM033, RM032, and RM002 for biosynthesis of branched-chain amino acids (left) and basic amino acids (bottom), and the pathways for biosynthesis of histidine and aromatic amino acids (top right). It is interesting to note that the so-called essential amino acids that cannot be synthesized in human and other organisms generally appear in these extensions. Furthermore, the bottom extension of basic amino acids appears to be most divergent containing multiple pathways for lysine biosynthesis and multiple gene sets for arginine biosynthesis.

Glycolysis, core module involving three-carbon compounds (module M00002, complete in this genome):
Step 1: Glycerone phosphate <=> D-Glyceraldehyde 3-phosphate. D-Glyceraldehyde 3-phosphate <=> Glycerone phosphate (R01015, EC 5.3.1.1). Catalysed by triosephosphate isomerase (TIM): tpi1 (100038162).
Step 2: D-Glyceraldehyde 3-phosphate <=> 3-Phospho-D-glyceroyl phosphate. D-Glyceraldehyde 3-phosphate + Orthophosphate + NAD+ <=> 3-Phospho-D-glyceroyl phosphate + NADH + H+ (R01061, EC 1.2.1.12). Catalysed by glyceraldehyde 3-phosphate dehydrogenase (phosphorylating): gapdh (448356).
Step 3: 3-Phospho-D-glyceroyl phosphate <=> 3-Phospho-D-glycerate. ATP + 3-Phospho-D-glycerate <=> ADP + 3-Phospho-D-glyceroyl phosphate (R01512, EC 2.7.2.3). Catalysed by phosphoglycerate kinase: pgk1 (549299).
Step 4: 3-Phospho-D-glycerate <=> 2-Phospho-D-glycerate. 2-Phospho-D-glycerate <=> 3-Phospho-D-glycerate (R01518, EC 5.4.2.11). Catalysed by 2,3-bisphosphoglycerate-dependent phosphoglycerate mutase: pgam1 (100144939), pgam2 (448157).
Step 5: 2-Phospho-D-glycerate <=> Phosphoenolpyruvate. 2-Phospho-D-glycerate <=> Phosphoenolpyruvate + H2O (R00658, EC 4.2.1.11). Catalysed by enolase 1/2/3: eno1 (394749), eno3 (613089); enolase 4: eno4 (100144948).
Step 6: Phosphoenolpyruvate => Pyruvate. ATP + Pyruvate <=> ADP + Phosphoenolpyruvate (R00200, EC 2.7.1.40). Catalysed by pyruvate kinase: pkm (549224); pyruvate kinase isozymes R/L: pklr (100380137).

Urea cycle (module M00029, complete in this genome):
Step 1: Ammonia => Carbamoyl phosphate. 2 ATP + Ammonia + CO2 + H2O <=> 2 ADP + Orthophosphate + Carbamoyl phosphate (R00149, EC 6.3.4.16). Catalysed by carbamoyl-phosphate synthase (ammonia): cps1 (100158506).
Step 2: Carbamoyl phosphate + L-Ornithine => L-Citrulline. Carbamoyl phosphate + L-Ornithine <=> Orthophosphate + L-Citrulline (R01398, EC 2.1.3.3). Catalysed by ornithine carbamoyltransferase: otc (448273).
Step 3: L-Citrulline + L-Aspartate => N-(L-Arginino)succinate. ATP + L-Citrulline + L-Aspartate <=> AMP + Diphosphate + N-(L-Arginino)succinate (R01954, EC 6.3.4.5). Catalysed by argininosuccinate synthase: ass1 (496645).
Step 4: N-(L-Arginino)succinate => L-Arginine + Fumarate. N-(L-Arginino)succinate <=> Fumarate + L-Arginine (R01086, EC 4.3.2.1). Catalysed by argininosuccinate lyase: asl (100127798).
Step 5: L-Arginine => L-Ornithine + Urea. L-Arginine + H2O <=> L-Ornithine + Urea (R00551, EC 3.5.3.1). Catalysed by arginase: arg1 (448358), arg2 (780142).

Pentose phosphate pathway, non-oxidative phase, fructose-6P => ribose-5P (module M00007, complete in this genome):
Step 1: D-Fructose 6-phosphate + D-Glyceraldehyde 3-phosphate <=> D-Erythrose 4-phosphate + D-Xylulose 5-phosphate (R01067, EC 2.2.1.1). Catalysed by transketolase: tktl2 (394835), tkt (548583).
Step 2: D-Erythrose 4-phosphate + D-Fructose 6-phosphate <=> Sedoheptulose 7-phosphate + D-Glyceraldehyde 3-phosphate. Sedoheptulose 7-phosphate + D-Glyceraldehyde 3-phosphate <=> D-Erythrose 4-phosphate + D-Fructose 6-phosphate (R08575, EC 2.2.1.2). Catalysed by transaldolase: 105947067, taldo1 (549885).
Step 3: Sedoheptulose 7-phosphate + D-Glyceraldehyde 3-phosphate <=> D-Ribose 5-phosphate + D-Xylulose 5-phosphate (R01641, EC 2.2.1.1). Catalysed by transketolase: tktl2, tkt.
Step 4: D-Xylulose 5-phosphate <=> D-Ribulose 5-phosphate. D-Ribulose 5-phosphate <=> D-Xylulose 5-phosphate (R01529, EC 5.1.3.1). Catalysed by ribulose-phosphate 3-epimerase: rpe (100158597).
Step 5: D-Ribulose 5-phosphate <=> D-Ribose 5-phosphate. D-Ribose 5-phosphate <=> D-Ribulose 5-phosphate (R01056, EC 5.3.1.6). Catalysed by ribose 5-phosphate isomerase A: rpia (100379778).

Citrate cycle, first carbon oxidation, oxaloacetate => 2-oxoglutarate (module M00010, complete in this genome):
Step 1: Oxaloacetate + Acetyl-CoA => Citrate. Citrate + CoA <=> Acetyl-CoA + H2O + Oxaloacetate (R00351, EC 2.3.3.1). Catalysed by citrate synthase: cs (550067).
Step 2: Citrate => Isocitrate. Citrate <=> cis-Aconitate + H2O (R01325, EC 4.2.1.3). Catalysed by aconitate hydratase: aco1 (100216202), aco2 (496933). Then: Isocitrate <=> cis-Aconitate + H2O (R01900, EC 4.2.1.3). Catalysed by aconitate hydratase: aco1, aco2. Alternatively: Citrate <=> Isocitrate (R01324, EC 4.2.1.3). Catalysed by aconitate hydratase: aco1, aco2.
Step 3: Isocitrate => 2-Oxoglutarate. Isocitrate + NADP+ <=> Oxalosuccinate + NADPH + H+ (R01899, EC 1.1.1.42). Catalysed by isocitrate dehydrogenase: idh2 (448026), idh1 (448164). Then: Oxalosuccinate <=> 2-Oxoglutarate + CO2 (R00268, EC 1.1.1.42). Catalysed by isocitrate dehydrogenase: idh2, idh1. Alternatively: Isocitrate + NADP+ <=> 2-Oxoglutarate + CO2 + NADPH + H+ (R00267, EC 1.1.1.42). Catalysed by isocitrate dehydrogenase: idh2, idh1. Alternatively: Isocitrate + NAD+ <=> 2-Oxoglutarate + CO2 + NADH + H+ (R00709, EC 1.1.1.41). Catalysed by isocitrate dehydrogenase (NAD+): idh3b (100144949), idh3a (394979), idh3g (594985).

Serine biosynthesis, glycerate-3P => serine (module M00020, complete in this genome):
Step 1: 3-Phospho-D-glycerate <=> 3-Phosphonooxypyruvate. 3-Phospho-D-glycerate + NAD+ <=> 3-Phosphonooxypyruvate + NADH + H+ (R01513, EC 1.1.1.95). Catalysed by D-3-phosphoglycerate dehydrogenase / 2-oxoglutarate reductase: phgdh (548683).
Step 2: 3-Phosphonooxypyruvate <=> O-Phospho-L-serine. O-Phospho-L-serine + 2-Oxoglutarate <=> 3-Phosphonooxypyruvate + L-Glutamate (R04173, EC 2.6.1.52). Catalysed by phosphoserine aminotransferase: psat1 (549336).
Step 3: O-Phospho-L-serine => L-Serine. O-Phospho-L-serine + H2O <=> L-Serine + Orthophosphate (R00582, EC 3.1.3.3). Catalysed by phosphoserine phosphatase: psph (549747).

Proline biosynthesis, glutamate => proline (module M00015, complete in this genome):
Step 1: L-Glutamate => L-Glutamyl 5-phosphate. ATP + L-Glutamate <=> ADP + L-Glutamyl 5-phosphate (R00239, EC 2.7.2.11). Catalysed by delta-1-pyrroline-5-carboxylate synthetase: aldh18a1 (550060).
Step 2: L-Glutamyl 5-phosphate => L-Glutamate 5-semialdehyde. L-Glutamate 5-semialdehyde + Orthophosphate + NADP+ <=> L-Glutamyl 5-phosphate + NADPH + H+ (R03313, EC 1.2.1.41). Catalysed by delta-1-pyrroline-5-carboxylate synthetase: aldh18a1.
Step 3: L-Glutamate 5-semialdehyde => (S)-1-Pyrroline-5-carboxylate. L-Glutamate 5-semialdehyde <=> (S)-1-Pyrroline-5-carboxylate + H2O (R03314). Non-enzymatic.
Step 4: (S)-1-Pyrroline-5-carboxylate => L-Proline. L-Proline + NADP+ <=> (S)-1-Pyrroline-5-carboxylate + NADPH + H+ (R01251, EC 1.5.1.2). Catalysed by pyrroline-5-carboxylate reductase: pycr3 (101734052), pycr1 (548696).

Cysteine biosynthesis, homocysteine + serine => cysteine (module M00338, complete in this genome):
Step 1: L-Serine + L-Homocysteine => L-Cystathionine. L-Serine + L-Homocysteine <=> L-Cystathionine + H2O (R01290, EC 4.2.1.22). Catalysed by cystathionine beta-synthase: cbs (493533).
Step 2: L-Cystathionine => L-Cysteine. L-Cystathionine + H2O <=> L-Cysteine + Ammonia + 2-Oxobutanoate (R01001, EC 4.4.1.1). Catalysed by cystathionine gamma-lyase: cth (394634).

Further reactions:
  3-Methyl-2-oxobutanoic acid <=> L-Valine. L-Valine + 2-Oxoglutarate <=> 3-Methyl-2-oxobutanoic acid + L-Glutamate (R01214, EC 2.6.1.42). Catalysed by branched-chain amino acid aminotransferase: bcat1 (100124778), bcat2 (448409).
  (S)-3-Methyl-2-oxopentanoic acid <=> L-Isoleucine. L-Isoleucine + 2-Oxoglutarate <=> (S)-3-Methyl-2-oxopentanoic acid + L-Glutamate (R02199, EC 2.6.1.42). Catalysed by branched-chain amino acid aminotransferase: bcat1, bcat2.
  L-Homocysteine => L-Methionine. 5-Methyltetrahydrofolate + L-Homocysteine <=> Tetrahydrofolate + L-Methionine (R00946, EC 2.1.1.13). Catalysed by 5-methyltetrahydrofolate--homocysteine methyltransferase: mtr (100488827).
  L-Glutamate => N-Acetyl-L-glutamate. Acetyl-CoA + L-Glutamate <=> CoA + N-Acetyl-L-glutamate (R00259, EC 2.3.1.1). Catalysed by N-acetylglutamate synthase: nags (100488724).
  L-Threonine => 2-Oxobutanoate. L-Threonine <=> 2-Oxobutanoate + Ammonia (R00996, EC 4.3.1.19). Catalysed by threonine dehydratase: XB5822195 (100497030); L-serine/L-threonine ammonia-lyase: sds (100101671), sdsl (496756).
  L-Methionine => S-Adenosyl-L-methionine. Orthophosphate + Diphosphate + S-Adenosyl-L-methionine <=> ATP + L-Methionine + H2O (R00177, EC 2.5.1.6). Catalysed by S-adenosylmethionine synthetase: mat1a (100127858), mat2a (395032), mat2b (549582).
  N-Acetylornithine => L-Ornithine. N-Acetylornithine + H2O <=> Acetate + L-Ornithine (R00669, EC 3.5.1.14). Catalysed by aminoacylase: acy1.3 (101735201), acy1 (496883).
  D-Fructose 6-phosphate <=> D-Fructose 1,6-bisphosphate. ATP + D-Fructose 6-phosphate <=> ADP + D-Fructose 1,6-bisphosphate (R00756, EC 2.7.1.11). Catalysed by 6-phosphofructokinase 1: pfkm (100216266), pfkp (394825).
  D-Fructose 1,6-bisphosphate <=> D-Glyceraldehyde 3-phosphate. D-Fructose 1,6-bisphosphate <=> Glycerone phosphate + D-Glyceraldehyde 3-phosphate (R01068, EC 4.1.2.13). Catalysed by fructose-bisphosphate aldolase, class I: aldob (394736), aldoc (407969), aldoa (448112).
  Phenylpyruvate => L-Phenylalanine. L-Phenylalanine + 2-Oxoglutarate <=> Phenylpyruvate + L-Glutamate (R00694, EC 2.6.1.1). Catalysed by aspartate aminotransferase, cytoplasmic: got1 (407943); aspartate aminotransferase, mitochondrial: got2 (549687).
  3-(4-Hydroxyphenyl)pyruvate => L-Tyrosine. L-Tyrosine + 2-Oxoglutarate <=> 3-(4-Hydroxyphenyl)pyruvate + L-Glutamate (R00734, EC 2.6.1.1). Catalysed by aspartate aminotransferase, cytoplasmic: got1; aspartate aminotransferase, mitochondrial: got2.
  D-Ribose 5-phosphate => 5-Phospho-alpha-D-ribose 1-diphosphate. ATP + D-Ribose 5-phosphate <=> AMP + 5-Phospho-alpha-D-ribose 1-diphosphate (R01049, EC 2.7.6.1). Catalysed by ribose-phosphate pyrophosphokinase: prps1 (394745), prps2 (496485).
  Pyruvate => Oxaloacetate. ATP + Pyruvate + HCO3- <=> ADP + Orthophosphate + Oxaloacetate (R00344, EC 6.4.1.1). Catalysed by pyruvate carboxylase: pc (100125118).
  L-Aspartate <=> Oxaloacetate. L-Aspartate + 2-Oxoglutarate <=> Oxaloacetate + L-Glutamate (R00355, EC 2.6.1.1). Catalysed by aspartate aminotransferase, cytoplasmic: got1; aspartate aminotransferase, mitochondrial: got2.
  L-Aspartate => L-Asparagine. ATP + L-Aspartate + L-Glutamine + H2O <=> AMP + Diphosphate + L-Asparagine + L-Glutamate (R00578, EC 6.3.5.4). Catalysed by asparagine synthase (glutamine-hydrolysing): asns (448254).
  L-Glutamate => L-Glutamine. ATP + L-Glutamate + Ammonia <=> ADP + Orthophosphate + L-Glutamine (R00253, EC 6.3.1.2). Catalysed by glutamine synthetase: 100498257, glull (394904), glull.1 (394915).
  L-Threonine <=> Glycine. L-Threonine <=> Glycine + Acetaldehyde (R00751, EC 4.1.2.48). Catalysed by threonine aldolase: tha1 (594999).
  Glycine <=> L-Serine. 5,10-Methylenetetrahydrofolate + Glycine + H2O <=> Tetrahydrofolate + L-Serine (R00945, EC 2.1.2.1). Catalysed by glycine hydroxymethyltransferase: shmt2 (493265), shmt1 (548668).
  L-Serine => Pyruvate. L-Serine <=> Pyruvate + Ammonia (R00220, EC 4.3.1.17, 4.3.1.19). Catalysed by threonine dehydratase: XB5822195; L-serine/L-threonine ammonia-lyase: sds, sdsl.
  2-Oxoglutarate <=> L-Glutamate. L-Alanine + 2-Oxoglutarate <=> Pyruvate + L-Glutamate (R00258, EC 2.6.1.2). Catalysed by alanine transaminase: gpt2 (100494152), gpt (549559).
  (S)-1-Pyrroline-5-carboxylate => L-Proline. L-Proline + NAD+ <=> (S)-1-Pyrroline-5-carboxylate + NADH + H+ (R01248, EC 1.5.1.2). Catalysed by pyrroline-5-carboxylate reductase: pycr3, pycr1.
  L-Phenylalanine => L-Tyrosine. Tetrahydrobiopterin + L-Phenylalanine + Oxygen <=> Dihydrobiopterin + L-Tyrosine + H2O (R01795, EC 1.14.16.1). Catalysed by phenylalanine-4-hydroxylase: pah (613076).
  L-Leucine <=> 4-Methyl-2-oxopentanoate. L-Leucine + 2-Oxoglutarate <=> 4-Methyl-2-oxopentanoate + L-Glutamate (R01090, EC 2.6.1.42). Catalysed by branched-chain amino acid aminotransferase: bcat1, bcat2.

Modules complete in this genome:
  Serine biosynthesis, glycerate-3P => serine (M00020)
  Urea cycle (M00029)
  Cysteine biosynthesis, homocysteine + serine => cysteine (M00338)
  Citrate cycle, first carbon oxidation, oxaloacetate => 2-oxoglutarate (M00010)
  Glycolysis, core module involving three-carbon compounds (M00002)
  PRPP biosynthesis, ribose-5P => PRPP (M00005)
  Pentose phosphate pathway, non-oxidative phase, fructose-6P => ribose-5P (M00007)
  Proline biosynthesis, glutamate => proline (M00015)
  Arginine biosynthesis, ornithine => arginine (M00844)
